# Sulfur relay system - Candidate division SR1 bacterium Aalborg_AAW-1
KEGG pathway srg04122
Organism: Candidate division SR1 bacterium Aalborg_AAW-1 (Prokaryotes > Bacteria > Bacteria incertae sedis > unclassified Absconditabacteria)
The steps and any description are KEGG's general ones. This genome's genes are matched to them by orthology.
Only part of this genome's gene assignments is listed here.
Class: Genetic Information Processing > Folding, sorting and degradation

Genes:
- mnmA (XF24_00162): tRNA-uridine 2-sulfurtransferase [K00566; EC 2.8.1.13]
